Membrane Lipid Metabolism in an organism or community that the file does not name
Subsystem of iEC1364_W_unique_geranyl (ivanmm25/FLYCOP_tools), a genome-scale metabolic model of an organism or community that the file does not name. It holds 60 reactions and 15 genes.
The model file names no subsystems; reactions are grouped by the subsystem or pathway that their identifiers have in BiGG, VMH, KEGG or MetaCyc, so a group may be only a fragment of its pathway.

reaction | equation | compartment | EC | gene rule | PMID
ACOAD8f: Acyl-CoA dehydrogenase (octadecanoyl-CoA) | FAD + Stearoyl-CoA (n-C18:0CoA) <-> FADH2 + Trans-Octadec-2-enoyl-CoA | cytosol | - | ECW_m0241 | -
ECOAH8: 3-hydroxyacyl-CoA dehydratase (3-hydroxyoctadecanoyl-CoA) | (S)-3-Hydroxyoctadecanoyl-CoA <-> H2O + Trans-Octadec-2-enoyl-CoA | cytosol | 4.2.1.134, 4.2.1.17 | ECW_m4146 or ECW_m2529 | -
CTECOAI8_copy1: 3-cis-2-trans-enoyl-CoA isomerase | Octadecenoyl-CoA (n-C18:1CoA) <-> Trans-Octadec-2-enoyl-CoA | cytosol | 5.3.3.8 | ECW_m4146 | -
CTECOAI6_copy1: 3-cis-2-trans-enoyl-CoA isomerase | Tetradecenoyl-CoA (n-C14:1CoA) <-> Trans-Tetradec-2-enoyl-CoA | cytosol | 5.3.3.8 | ECW_m4146 | -
ACOAD6f: Acyl-CoA dehydrogenase (tetradecanoyl-CoA) | FAD + Tetradecanoyl-CoA (n-C14:0CoA) <-> FADH2 + Trans-Tetradec-2-enoyl-CoA | cytosol | 1.3.3.6, 1.3.8.7, 1.3.8.8 | ECW_m0241 | -
ECOAH6: 3-hydroxyacyl-CoA dehydratase (3-hydroxytetradecanoyl-CoA) | (S)-3-Hydroxytetradecanoyl-CoA <-> H2O + Trans-Tetradec-2-enoyl-CoA | cytosol | 4.2.1.17, 4.2.1.74 | ECW_m4146 or ECW_m2529 | -
CTECOAI7_copy1: 3-cis-2-trans-enoyl-CoA isomerase | Hexadecenoyl-CoA (n-C16:1CoA) <-> Trans-Hexadec-2-enoyl-CoA | cytosol | 5.3.3.8 | ECW_m4146 | -
ACOAD7f: Acyl-CoA dehydrogenase (hexadecanoyl-CoA) | FAD + Palmitoyl-CoA (n-C16:0CoA) <-> FADH2 + Trans-Hexadec-2-enoyl-CoA | cytosol | 1.3.3.6, 1.3.8.7, 1.3.8.8 | ECW_m0241 | -
ECOAH7: 3-hydroxyacyl-CoA dehydratase (3-hydroxyhexadecanoyl-CoA) | (S)-3-Hydroxyhexadecanoyl-CoA <-> H2O + Trans-Hexadec-2-enoyl-CoA | cytosol | 4.2.1.17, 4.2.1.74 | ECW_m4146 or ECW_m2529 | -
CTECOAI7_copy2: 3-cis-2-trans-enoyl-CoA isomerase | Hexadecenoyl-CoA (n-C16:1CoA) -> Trans-Hexadec-2-enoyl-CoA | cytosol | 5.3.3.8 | ECW_m4146 | -
CTECOAI8_copy2: 3-cis-2-trans-enoyl-CoA isomerase | Octadecenoyl-CoA (n-C18:1CoA) -> Trans-Octadec-2-enoyl-CoA | cytosol | 5.3.3.8 | ECW_m4146 | -
CTECOAI6_copy2: 3-cis-2-trans-enoyl-CoA isomerase | Tetradecenoyl-CoA (n-C14:1CoA) -> Trans-Tetradec-2-enoyl-CoA | cytosol | 5.3.3.8 | ECW_m4146 | -
ACOAD1f: Acyl-CoA dehydrogenase (butanoyl-CoA) | FAD + Butanoyl-CoA <-> FADH2 + Crotonoyl-CoA | cytosol | 1.3.3.6, 1.3.8.1, 1.3.8.7 | ECW_m0241 | -
ECOAH1: 3-hydroxyacyl-CoA dehydratase (3-hydroxybutanoyl-CoA) | (S)-3-Hydroxybutanoyl-CoA <-> H2O + Crotonoyl-CoA | cytosol | 4.2.1.150, 4.2.1.17, 4.2.1.55 | ECW_m4146 or ECW_m2529 | -
ACOAD2f: Acyl-CoA dehydrogenase (hexanoyl-CoA) | FAD + Hexanoyl-CoA (n-C6:0CoA) <-> FADH2 + Trans-Hex-2-enoyl-CoA | cytosol | 1.3.99.3 | ECW_m0241 | -
ECOAH2: 3-hydroxyacyl-CoA dehydratase (3-hydroxyhexanoyl-CoA) | (S)-3-Hydroxyhexanoyl-CoA <-> H2O + Trans-Hex-2-enoyl-CoA | cytosol | 4.2.1.17, 4.2.1.74 | ECW_m4146 or ECW_m2529 | -
ACOAD3f: Acyl-CoA dehydrogenase (octanoyl-CoA) | FAD + Octanoyl-CoA (n-C8:0CoA) <-> FADH2 + Trans-Oct-2-enoyl-CoA | cytosol | 1.3.3.6, 1.3.8.7, 1.3.8.8 | ECW_m0241 | -
ECOAH3: 3-hydroxyacyl-CoA dehydratase (3-hydroxyoctanoyl-CoA) | (S)-3-Hydroxyoctanoyl-CoA <-> H2O + Trans-Oct-2-enoyl-CoA | cytosol | 4.2.1.17, 4.2.1.74 | ECW_m4146 or ECW_m2529 | -
ACOAD4f: Acyl-CoA dehydrogenase (decanoyl-CoA) | FAD + Decanoyl-CoA (n-C10:0CoA) <-> FADH2 + Trans-Dec-2-enoyl-CoA | cytosol | 1.3.99.3 | ECW_m0241 | -
ECOAH4: 3-hydroxyacyl-CoA dehydratase (3-hydroxydecanoyl-CoA) | (S)-3-Hydroxydecanoyl-CoA <-> H2O + Trans-Dec-2-enoyl-CoA | cytosol | 4.2.1.17, 4.2.1.74 | ECW_m4146 or ECW_m2529 | -
ACOAD5f: Acyl-CoA dehydrogenase (dodecanoyl-CoA) | FAD + Dodecanoyl-CoA (n-C12:0CoA) <-> FADH2 + Trans-Dodec-2-enoyl-CoA | cytosol | 1.3.3.6, 1.3.8.7, 1.3.8.8 | ECW_m0241 | -
ECOAH5: 3-hydroxyacyl-CoA dehydratase (3-hydroxydodecanoyl-CoA) | (S)-3-Hydroxydodecanoyl-CoA <-> H2O + Trans-Dodec-2-enoyl-CoA | cytosol | 4.2.1.17, 4.2.1.74 | ECW_m4146 or ECW_m2529 | -
ACOATA: Acetyl-CoA ACP transacylase | Acetyl-CoA + Acyl carrier protein <-> CoA + Acetyl-ACP | cytosol | 2.3.1.-, 2.3.1.179, 2.3.1.180 | ECW_m1202 and ECW_m1199 | -
KAS14: Beta-ketoacyl-ACP synthase | H+ + Malonyl-[acyl-carrier protein] + Acetyl-ACP -> Acetoacetyl-ACP + Acyl carrier protein + CO2 | cytosol | 2.3.1.-, 2.3.1.179, 2.3.1.180 | ECW_m2512 or ECW_m1203 | -
MCOATA: Malonyl-CoA-ACP transacylase | Malonyl CoA + Acyl carrier protein <-> CoA + Malonyl-[acyl-carrier protein] | cytosol | 2.3.1.-, 2.3.1.0, 2.3.1.39 | ECW_m1202 and ECW_m1200 | -
KAS15: Beta-ketoacyl-ACP synthase (2) | Acetyl-CoA + H+ + Malonyl-[acyl-carrier protein] -> CoA + Acetoacetyl-ACP + CO2 | cytosol | 2.3.1.180 | ECW_m1199 | -
MACPD: Malonyl-ACP decarboxylase | H+ + Malonyl-[acyl-carrier protein] -> CO2 + Acetyl-ACP | cytosol | 2.3.1, 4.1.1.87 | ECW_m2512 | -
ACACT1r: Acetyl-CoA C-acetyltransferase | 2 Acetyl-CoA <-> CoA + Acetoacetyl-CoA | cytosol | 2.3.1.9 | deleted or ECW_m2530 or ECW_m4145 | -
HACD1: 3-hydroxyacyl-CoA dehydrogenase (acetoacetyl-CoA) | NADH + H+ + Acetoacetyl-CoA <-> NAD+ + (S)-3-Hydroxybutanoyl-CoA | cytosol | 1.1.1.35 | ECW_m4146 or ECW_m2529 | -
HACD1i: 3-hydroxyacyl-CoA dehydrogenase (acetoacetyl-CoA) | NAD+ + (S)-3-Hydroxybutanoyl-CoA -> NADH + H+ + Acetoacetyl-CoA | cytosol | 1.1.1.35 | ECW_m4146 or ECW_m2529 | -
KAT1: 3-ketoacyl-CoA thiolase | CoA + Acetoacetyl-CoA -> 2 Acetyl-CoA | cytosol | 2.3.1.9 | ECW_m2530 or ECW_m4145 | -
ACACT2r: Acetyl-CoA C-acyltransferase (butanoyl-CoA) (r) | Acetyl-CoA + Butanoyl-CoA <-> CoA + 3-Oxohexanoyl-CoA | cytosol | 2.3.1.16, 2.3.1.9 | ECW_m2530 or ECW_m4145 | -
HACD2: 3-hydroxyacyl-CoA dehydrogenase (3-oxohexanoyl-CoA) | NADH + H+ + 3-Oxohexanoyl-CoA <-> NAD+ + (S)-3-Hydroxyhexanoyl-CoA | cytosol | 1.1.1.211, 1.1.1.35 | ECW_m4146 or ECW_m2529 | -
HACD2i: 3-hydroxyacyl-CoA dehydrogenase (3-oxohexanoyl-CoA) | NAD+ + (S)-3-Hydroxyhexanoyl-CoA -> NADH + H+ + 3-Oxohexanoyl-CoA | cytosol | 1.1.1.211, 1.1.1.35 | ECW_m4146 or ECW_m2529 | -
ACACT11: 3-ketoacyl-CoA thiolase | CoA + 3-Oxohexanoyl-CoA -> Acetyl-CoA + Butanoyl-CoA | cytosol | - | ECW_m4145 or ECW_m2530 | -
ACACT3r: Acetyl-CoA C-acyltransferase (hexanoyl-CoA) (r) | Acetyl-CoA + Hexanoyl-CoA (n-C6:0CoA) <-> CoA + 3-Oxooctanoyl-CoA | cytosol | 2.3.1.9 | ECW_m2530 or ECW_m4145 | -
HACD3: 3-hydroxyacyl-CoA dehydrogenase (3-oxooctanoyl-CoA) | NADH + H+ + 3-Oxooctanoyl-CoA <-> NAD+ + (S)-3-Hydroxyoctanoyl-CoA | cytosol | 1.1.1.211, 1.1.1.35 | ECW_m4146 or ECW_m2529 | -
HACD3i: 3-hydroxyacyl-CoA dehydrogenase (3-oxooctanoyl-CoA) | NAD+ + (S)-3-Hydroxyoctanoyl-CoA -> NADH + H+ + 3-Oxooctanoyl-CoA | cytosol | 1.1.1.211, 1.1.1.35 | ECW_m2529 or ECW_m4146 | -
ACACT8: 3-ketoacyl-CoA thiolase | CoA + 3-Oxooctanoyl-CoA -> Acetyl-CoA + Hexanoyl-CoA (n-C6:0CoA) | cytosol | - | ECW_m2530 or ECW_m4145 | -
ACACT4r: Acetyl-CoA C-acyltransferase (octanoyl-CoA) (r) | Acetyl-CoA + Octanoyl-CoA (n-C8:0CoA) <-> CoA + 3-Oxodecanoyl-CoA | cytosol | 2.3.1.16, 2.3.1.9 | ECW_m2530 or ECW_m4145 | -
HACD4: 3-hydroxyacyl-CoA dehydrogenase (3-oxodecanoyl-CoA) | NADH + H+ + 3-Oxodecanoyl-CoA <-> NAD+ + (S)-3-Hydroxydecanoyl-CoA | cytosol | 1.1.1.211, 1.1.1.35 | ECW_m4146 or ECW_m2529 | -
HACD4i: 3-hydroxyacyl-CoA dehydrogenase (3-oxodecanoyl-CoA) | NAD+ + (S)-3-Hydroxydecanoyl-CoA -> NADH + H+ + 3-Oxodecanoyl-CoA | cytosol | 1.1.1.211, 1.1.1.35 | ECW_m4146 or ECW_m2529 | -
ACACT13: 3-ketoacyl-CoA thiolase | CoA + 3-Oxodecanoyl-CoA -> Acetyl-CoA + Octanoyl-CoA (n-C8:0CoA) | cytosol | - | ECW_m2530 or ECW_m4145 | -
ACACT5r: Acetyl-CoA C-acyltransferase (decanoyl-CoA) (r) | Acetyl-CoA + Decanoyl-CoA (n-C10:0CoA) <-> CoA + 3-Oxododecanoyl-CoA | cytosol | 2.3.1.9 | ECW_m2530 or ECW_m4145 | -
HACD5: 3-hydroxyacyl-CoA dehydrogenase (3-oxododecanoyl-CoA) | NADH + H+ + 3-Oxododecanoyl-CoA <-> NAD+ + (S)-3-Hydroxydodecanoyl-CoA | cytosol | 1.1.1.211, 1.1.1.35 | ECW_m4146 or ECW_m2529 | -
HACD5i: 3-hydroxyacyl-CoA dehydrogenase (3-oxododecanoyl-CoA) | NAD+ + (S)-3-Hydroxydodecanoyl-CoA -> NADH + H+ + 3-Oxododecanoyl-CoA | cytosol | 1.1.1.211, 1.1.1.35 | ECW_m4146 or ECW_m2529 | -
ACACT10: 3-ketoacyl-CoA thiolase | CoA + 3-Oxododecanoyl-CoA -> Acetyl-CoA + Decanoyl-CoA (n-C10:0CoA) | cytosol | - | ECW_m2530 or ECW_m4145 | -
ACACT6r: Acetyl-CoA C-acyltransferase (dodecanoyl-CoA) (r) | Acetyl-CoA + Dodecanoyl-CoA (n-C12:0CoA) <-> CoA + 3-Oxotetradecanoyl-CoA | cytosol | 2.3.1.16, 2.3.1.9 | ECW_m2530 or ECW_m4145 | -
HACD6: 3-hydroxyacyl-CoA dehydrogenase (3-oxotetradecanoyl-CoA) | NADH + H+ + 3-Oxotetradecanoyl-CoA <-> NAD+ + (S)-3-Hydroxytetradecanoyl-CoA | cytosol | 1.1.1.211, 1.1.1.35 | ECW_m4146 or ECW_m2529 | -
HACD6i: 3-hydroxyacyl-CoA dehydrogenase (3-oxotetradecanoyl-CoA) | NAD+ + (S)-3-Hydroxytetradecanoyl-CoA -> NADH + H+ + 3-Oxotetradecanoyl-CoA | cytosol | 1.1.1.211, 1.1.1.35 | ECW_m4146 or ECW_m2529 | -
ACACT9: 3-ketoacyl-CoA thiolase | CoA + 3-Oxotetradecanoyl-CoA -> Acetyl-CoA + Dodecanoyl-CoA (n-C12:0CoA) | cytosol | - | ECW_m4145 or ECW_m2530 | -
ACACT7r: Acetyl-CoA C-acyltransferase (tetradecanoyl-CoA) (r) | Acetyl-CoA + Tetradecanoyl-CoA (n-C14:0CoA) <-> CoA + 3-Oxohexadecanoyl-CoA | cytosol | 2.3.1.155, 2.3.1.16, 2.3.1.9 | ECW_m2530 or ECW_m4145 | -
HACD7: 3-hydroxyacyl-CoA dehydrogenase (3-oxohexadecanoyl-CoA) | NADH + H+ + 3-Oxohexadecanoyl-CoA <-> NAD+ + (S)-3-Hydroxyhexadecanoyl-CoA | cytosol | 1.1.1.211, 1.1.1.35 | ECW_m4146 or ECW_m2529 | -
HACD7i: 3-hydroxyacyl-CoA dehydrogenase (3-oxohexadecanoyl-CoA) | NAD+ + (S)-3-Hydroxyhexadecanoyl-CoA -> NADH + H+ + 3-Oxohexadecanoyl-CoA | cytosol | 1.1.1.211, 1.1.1.35 | ECW_m4146 or ECW_m2529 | -
ACACT12: 3-ketoacyl-CoA thiolase | CoA + 3-Oxohexadecanoyl-CoA -> Acetyl-CoA + Tetradecanoyl-CoA (n-C14:0CoA) | cytosol | - | ECW_m4145 or ECW_m2530 | -
ACACT8r_copy1: Acetyl-CoA acyltransferase (hexadecanoyl-CoA), (r) | CoA + 3-Oxooctadecanoyl-CoA <-> Acetyl-CoA + Palmitoyl-CoA (n-C16:0CoA) | cytosol | - | ECW_m2530 or ECW_m4145 | -
ACCOAC: Acetyl-CoA carboxylase | Acetyl-CoA + ATP + Bicarbonate -> ADP + Phosphate + Malonyl CoA + H+ | cytosol | 6.4.1.2 | ECW_m0181 and ECW_m2505 and ECW_m3521 and ECW_m3522 | -
HACD8: 3-hydroxyacyl-CoA dehydrogenase (3-oxooctadecanoyl-CoA), peroxisomal | NADH + H+ + 3-Oxooctadecanoyl-CoA <-> NAD+ + (S)-3-Hydroxyoctadecanoyl-CoA | cytosol | 1.1.1.35 | ECW_m4146 or ECW_m2529 | -
HACD8i: 3-hydroxyacyl-CoA dehydrogenase (3-oxooctadecanoyl-CoA) | NAD+ + (S)-3-Hydroxyoctadecanoyl-CoA -> NADH + H+ + 3-Oxooctadecanoyl-CoA | cytosol | 1.1.1.35 | ECW_m4146 or ECW_m2529 | -
ACACT8r_copy2: Acetyl-CoA acyltransferase (hexadecanoyl-CoA), (r) | CoA + 3-Oxooctadecanoyl-CoA -> Acetyl-CoA + Palmitoyl-CoA (n-C16:0CoA) | cytosol | - | ECW_m4145 or ECW_m2530 | -